F3R08 (sirno/niche_expansion_data): Transport, extracellular
Organism: an organism or community that the file does not name
21 reactions and 22 genes.
The model file names no subsystems; reactions are grouped by the subsystem or pathway that their identifiers have in BiGG, VMH, KEGG or MetaCyc, so a group may be only a fragment of its pathway.

1. Acetoacetate transport via proton symport
   Acetoacetate [extracellular space] + H+ [extracellular space] <-> Acetoacetate [cytosol] + H+ [cytosol]
   Genes: SEED_fig_6666666_304738_peg_2730

2. Acetaldehyde reversible transport
   Acetaldehyde [extracellular space] <-> Acetaldehyde [cytosol]
   Genes: none (spontaneous)

3. Alanine-Sodium symporter
   L-Alanine [extracellular space] + Sodium [extracellular space] -> L-Alanine [cytosol] + Sodium [cytosol]
   Genes: SEED_fig_6666666_304738_peg_3393

4. Butyrate transport via proton symport, reversible
   Butyrate (n-C4:0) [extracellular space] + H+ [extracellular space] <-> Butyrate (n-C4:0) [cytosol] + H+ [cytosol]
   Genes: SEED_fig_6666666_304738_peg_2730

5. CO2 transporter via diffusion
   CO2 [extracellular space] <-> CO2 [cytosol]
   Genes: none (spontaneous)

6. Carnitine/butyrobetaine antiporter
   Gamma-butyrobetaine [cytosol] + L-Carnitine [extracellular space] -> L-Carnitine [cytosol] + Gamma-butyrobetaine [extracellular space]

7. Fructose transport via PEP:Pyr PTS (f6p generating)
   Phosphoenolpyruvate [cytosol] + D-Fructose [extracellular space] -> D-Fructose 6-phosphate [cytosol] + Pyruvate [cytosol]
   Genes: SEED_fig_6666666_304738_peg_3497 and SEED_fig_6666666_304738_peg_935

8. H2O transport via diffusion
   H2O [extracellular space] <-> H2O [cytosol]
   Genes: none (spontaneous)

9. H2St
   Hydrogen sulfide [extracellular space] <-> Hydrogen sulfide [cytosol]
   Genes: none (spontaneous)

10. Potassium reversible transport  via proton symport
   H+ [extracellular space] + Potassium [extracellular space] -> H+ [cytosol] + Potassium [cytosol]
   Genes: SEED_fig_6666666_304738_peg_1731 or SEED_fig_6666666_304738_peg_621 or SEED_fig_6666666_304738_peg_671

11. Maltotetraose transport via ABC system, EC 3.6.3
   ATP [cytosol] + H2O [cytosol] + Maltotetraose [extracellular space] -> ADP [cytosol] + H+ [cytosol] + Maltotetraose [cytosol] + Phosphate [cytosol]
   Genes: SEED_fig_6666666_304738_peg_2213

12. Sodium proton antiporter  HNA is 11
   Sodium [cytosol] + H+ [extracellular space] -> H+ [cytosol] + Sodium [extracellular space]
   Genes: SEED_fig_6666666_304738_peg_1196 or SEED_fig_6666666_304738_peg_2317 or SEED_fig_6666666_304738_peg_2318 or SEED_fig_6666666_304738_peg_2319 or SEED_fig_6666666_304738_peg_2320 or SEED_fig_6666666_304738_peg_2322 or (SEED_fig_6666666_304738_peg_2319 and SEED_fig_6666666_304738_peg_2322) or (SEED_fig_6666666_304738_peg_2321 and SEED_fig_6666666_304738_peg_2322) or (SEED_fig_6666666_304738_peg_2319 and SEED_fig_6666666_304738_peg_2321 and SEED_fig_6666666_304738_peg_2322)

13. Sodium proton antiporter (H:NA is 1.5)
   2 Sodium [cytosol] + 3 H+ [extracellular space] -> 3 H+ [cytosol] + 2 Sodium [extracellular space]
   Genes: SEED_fig_6666666_304738_peg_1257

14. Ammonia reversible transport
   Ammonium [extracellular space] <-> Ammonium [cytosol]
   Genes: SEED_fig_6666666_304738_peg_2999 (can also be spontaneous)

15. NO transport (diffusion)
   Nitric oxide [extracellular space] <-> Nitric oxide [cytosol]

16. O2 transport  diffusion
   O2 [extracellular space] <-> O2 [cytosol]
   Genes: none (spontaneous)

17. Phosphate reversible transport via symport
   H+ [extracellular space] + Phosphate [extracellular space] <-> H+ [cytosol] + Phosphate [cytosol]
   Genes: SEED_fig_6666666_304738_peg_1618

18. L proline reversible transport via proton symport
   H+ [extracellular space] + L-Proline [extracellular space] <-> H+ [cytosol] + L-Proline [cytosol]
   Genes: SEED_fig_6666666_304738_peg_170 or SEED_fig_6666666_304738_peg_3905

19. Na+/Proline-L symporter
   Sodium [extracellular space] + L-Proline [extracellular space] -> Sodium [cytosol] + L-Proline [cytosol]
   Genes: SEED_fig_6666666_304738_peg_170

20. Spermidine transport out via proton antiport
   Spermidine [cytosol] + H+ [extracellular space] -> H+ [cytosol] + Spermidine [extracellular space]
   Genes: SEED_fig_6666666_304738_peg_3541

21. Uracil transport via facilated diffusion
   Uracil [extracellular space] <-> Uracil [cytosol]
   Genes: SEED_fig_6666666_304738_peg_69

Genes: SEED_fig_6666666_304738_peg_2730, SEED_fig_6666666_304738_peg_3393, SEED_fig_6666666_304738_peg_3497, SEED_fig_6666666_304738_peg_935, SEED_fig_6666666_304738_peg_1731, SEED_fig_6666666_304738_peg_621, SEED_fig_6666666_304738_peg_671, SEED_fig_6666666_304738_peg_2213, SEED_fig_6666666_304738_peg_1196, SEED_fig_6666666_304738_peg_2317, SEED_fig_6666666_304738_peg_2318, SEED_fig_6666666_304738_peg_2319, SEED_fig_6666666_304738_peg_2320, SEED_fig_6666666_304738_peg_2322, SEED_fig_6666666_304738_peg_2321, SEED_fig_6666666_304738_peg_1257, SEED_fig_6666666_304738_peg_2999, SEED_fig_6666666_304738_peg_1618, SEED_fig_6666666_304738_peg_170, SEED_fig_6666666_304738_peg_3905, SEED_fig_6666666_304738_peg_3541, SEED_fig_6666666_304738_peg_69